SRR9274838.asm1 (Gibbons-Lab/2021_microbiome_course_data): Cofactor and Prosthetic Group Metabolism
Organism: an organism or community that the file does not name
21 reactions and 23 genes.
The model file names no subsystems; reactions are grouped by the subsystem or pathway that their identifiers have in BiGG, VMH, KEGG or MetaCyc, so a group may be only a fragment of its pathway.

1. GTP cyclohydrolase II
   GTP + 3 H2O => 2 5 Diamino 6 hydroxy 4 5 phosphoribosylamino pyrimidine + Formate + 2 H+ + Diphosphate  (cytosol)
   Genes: k141_234_81

2. ATP:GTP 3'-diphosphotransferase, EC 2.7.6.5
   ATP + GTP => AMP + Guanosine 3'-diphosphate 5'-triphosphate + H+  (cytosol)
   Genes: k141_150_230

3. 6-hydroxymethyl-dihydropterin pyrophosphokinase
   6-hydroxymethyl dihydropterin + ATP => 6-hydroxymethyl-dihydropterin pyrophosphate + AMP + H+  (cytosol)
   Genes: k141_280_2

4. Nucleotide phosphatase
   Nicotinate D-ribonucleoside + Phosphate <=> Nicotinate + Alpha-D-Ribose 1-phosphate + H+  (cytosol)
   Genes: k141_75_30

5. Purine-nucleoside phosphorylase
   Phosphate + N Ribosylnicotinamide <=> Nicotinamide + Alpha-D-Ribose 1-phosphate + H+  (cytosol)
   Genes: k141_75_30

6. Pantothenate synthase
   Beta-Alanine + ATP + (R)-Pantoate => AMP + (R)-Pantothenate + Diphosphate + H+  (cytosol)
   Genes: k141_117_57

7. Pantothenate kinase
   ATP + (R)-Pantothenate => D-4'-Phosphopantothenate + ADP + H+  (cytosol)
   Genes: k141_227_67

8. Phosphopantothenate-cysteine ligase
   D-4'-Phosphopantothenate + CTP + L-Cysteine => N-((R)-4-Phosphopantothenoyl)-L-cysteine + CMP + Diphosphate + H+  (cytosol)
   Genes: k141_117_66

9. Pyridoxal kinase
   ATP + Pyridoxal => ADP + Pyridoxal 5'-phosphate + H+  (cytosol)
   Genes: k141_202_152

10. Riboflavin kinase
   ATP + Riboflavin C17H20N4O6 => ADP + FMN C17H19N4O9P + H+  (cytosol)
   Genes: k141_69_118

11. FMN adenylyltransferase
   ATP + FMN C17H19N4O9P + H+ => FAD + Diphosphate  (cytosol)
   Genes: k141_69_118

12. Riboflavin synthase
   4-(1-D-Ribitylamino)-5-aminouracil + 3,4-dihydroxy-2-butanone 4-phosphate => 6,7-Dimethyl-8-(1-D-ribityl)lumazine + 2 H2O + Phosphate  (cytosol)
   Genes: k141_101_3

13. Staphyloferrin A Mediated Iron Acquisition
   Fe2+ + Staphyloferrin A <=> Iron bound extracellular staphyloferrin A  (extracellular space)
   Genes: k141_93_7

14. Staphyloferrin B Mediated Iron Acquisition
   Fe2+ + Staphyloferrin B <=> Iron bound extracellular staphyloferrin B  (extracellular space)
   Genes: k141_93_7

15. Superoxide dismutase
   2 Superoxide anion + 2 H+ => Hydrogen peroxide + O2  (cytosol)
   Genes: k141_21_29

16. Hydrogen peroxide reductase (thioredoxin), EC 1.11.1.15, 1.11.1.16
   Hydrogen peroxide + Reduced thioredoxin => 2 H2O + Oxidized thioredoxin  (cytosol)
   Genes: k141_134_29 or k141_150_205 or k141_171_44 or k141_275_64 or (k141_134_29 and k141_134_41) or (k141_134_41 and k141_150_205) or (k141_134_41 and k141_94_88) or (k141_150_205 and k141_171_44) or (k141_150_205 and k141_275_64) or (k141_171_44 and k141_275_64) or (k141_150_205 and k141_275_63 and k141_275_64) or (k141_275_63 and k141_275_64 and k141_94_88)

17. Glycine-cleavage complex
   GcvH N6-(lipoyl)lysine + Glycine + H+ => CO2 + S-Aminomethyldihydrolipoylprotein (gcvH)  (cytosol)
   Genes: k141_104_67 and k141_80_14

18. Glycine cleavage complex
   S-Aminomethyldihydrolipoylprotein (gcvH) + 5,6,7,8-Tetrahydrofolate => Dihydrolipolprotein (gcvH) + 5,10-Methylenetetrahydrofolate + Ammonium  (cytosol)
   Genes: k141_227_58 and k141_80_14

19. Glycine-cleavage complex
   Dihydrolipolprotein (gcvH) + NAD+ <=> GcvH N6-(lipoyl)lysine + H+ + NADH  (cytosol)
   Genes: k141_80_14

20. GcvH-L complex ADP ribosylation
   N-Lipoyl gcvh-L protein + NAD+ => N-Lipoyl ADP-ribose gcvh-L protein + Nicotinamide  (cytosol)

21. GcvH-L complex reverse ADP ribosylation
   N-Lipoyl ADP-ribose gcvh-L protein + H2O => ADPribose + N-Lipoyl gcvh-L protein + H+  (cytosol)
   Genes: k141_68_40

Genes: k141_69_118, k141_104_67, k141_80_14, k141_227_58, k141_68_40, k141_234_81, k141_150_230, k141_280_2, k141_75_30, k141_117_57, k141_227_67, k141_117_66, k141_202_152, k141_101_3, k141_93_7, k141_21_29, k141_134_29, k141_150_205, k141_171_44, k141_275_64, k141_134_41, k141_94_88, k141_275_63